SRR9206443.asm1 (Gibbons-Lab/2021_microbiome_course_data): Arginine and proline metabolism
Organism: an organism or community that the file does not name
30 reactions and 20 genes.
The model file names no subsystems; reactions are grouped by the subsystem or pathway that their identifiers have in BiGG, VMH, KEGG or MetaCyc, so a group may be only a fragment of its pathway.

1. 4-aminobutyrate transaminase, EC 2.6.1.19
   4-Aminobutanoate + 2-Oxoglutarate => L-Glutamate + Succinic semialdehyde  (cytosol)
   Genes: k141_12_58

2. Acetylornithine transaminase, EC 2.6.1.11
   N2-Acetyl-L-ornithine + 2-Oxoglutarate <=> N-Acetyl-L-glutamate 5-semialdehyde + L-Glutamate  (cytosol)
   Genes: k141_12_58

3. N-acetyl-g-glutamyl-phosphate reductase, EC 1.2.1.38
   N-Acetyl-L-glutamate 5-semialdehyde + Nicotinamide adenine dinucleotide phosphate + Phosphate <=> N-Acetyl-L-glutamyl 5-phosphate + H+ + Nicotinamide adenine dinucleotide phosphate - reduced  (cytosol)
   Genes: k141_12_59

4. N-acetylornithine deacetylase
   N-Acetyl-L-glutamate 5-semialdehyde + H2O => Acetate + L-Glutamate 5-semialdehyde  (cytosol)
   Genes: k141_69_106

5. L-glutamate 5-semialdehyde dehydratase (spontaneous)
   L-Glutamate 5-semialdehyde => 1-Pyrroline-5-carboxylate + H2O + H+  (cytosol)
   Genes: none (spontaneous)

6. Pyrroline-5-carboxylate reductase, EC 1.5.1.2
   1-Pyrroline-5-carboxylate + 2 H+ + Nicotinamide adenine dinucleotide phosphate - reduced => Nicotinamide adenine dinucleotide phosphate + L-Proline  (cytosol)
   Genes: k141_12_57 or k141_87_10

7. Pyrroline-5-carboxylate reductase(nadh), EC 1.5.1.2, 1.5.99.8
   1-Pyrroline-5-carboxylate + 2 H+ + Nicotinamide adenine dinucleotide - reduced => Nicotinamide adenine dinucleotide + L-Proline  (cytosol)
   Genes: k141_12_57 or k141_87_10

8. Ornithine transaminase, EC 2.6.1.13
   2-Oxoglutarate + Ornithine <=> L-Glutamate 5-semialdehyde + L-Glutamate  (cytosol)
   Genes: k141_12_58

9. Glutamate 5-kinase, EC 2.7.2.11
   ATP + L-Glutamate => ADP + L-Glutamate 5-phosphate  (cytosol)
   Genes: k141_123_12 or k141_123_13

10. Glutamate-5-semialdehyde dehydrogenase, EC 1.2.1.41
   L-Glutamate 5-phosphate + H+ + Nicotinamide adenine dinucleotide phosphate - reduced => L-Glutamate 5-semialdehyde + Nicotinamide adenine dinucleotide phosphate + Phosphate  (cytosol)
   Genes: k141_123_12

11. Glutamate 5 semialdehyde dehydrogenase, EC 1.2.1.41
   L-Glutamate 5-phosphate + H+ + Nicotinamide adenine dinucleotide - reduced => L-Glutamate 5-semialdehyde + Nicotinamide adenine dinucleotide + Phosphate  (cytosol)
   Genes: k141_123_12

12. Acetylglutamate kinase, EC 2.7.2.8
   N-Acetyl-L-glutamate + ATP => N-Acetyl-L-glutamyl 5-phosphate + ADP  (cytosol)
   Genes: k141_18_17

13. Acetylornithine deacetylase, EC 3.5.1.14, 3.5.1.16
   N2-Acetyl-L-ornithine + H2O => Acetate + Ornithine  (cytosol)
   Genes: k141_69_106

14. Ornithine carbamoyltransferase, EC 2.1.3.3
   Carbamoyl phosphate + Ornithine <=> L-Citrulline + H+ + Phosphate  (cytosol)
   Genes: k141_123_11

15. Argininosuccinate synthase, EC 6.3.4.5
   L-Aspartate + ATP + L-Citrulline => AMP + N(omega)-(L-Arginino)succinate + H+ + Diphosphate  (cytosol)
   Genes: k141_123_27 or k141_12_60

16. Argininosuccinate lyase, EC 4.3.2.1
   N(omega)-(L-Arginino)succinate <=> L-Arginine + Fumarate  (cytosol)
   Genes: k141_123_27

17. Arginine decarboxylase, EC 4.1.1.19
   L-Arginine + H+ => Agmatine + CO2  (cytosol)
   Genes: k141_18_18

18. L Arginine pyruvate transaminase, EC 2.6.1.84
   L-Arginine + Pyruvate <=> 2-Oxoarginine + L-Alanine  (cytosol)
   Genes: k141_18_37

19. Aminopeptidase (pro-gly)
   H2O + L-Prolinylglycine => Glycine + L-Proline  (cytosol)
   Genes: k141_164_42 or k141_181_12

20. Arginine decarboxylase, EC 4.1.1.19
   L-Arginine + H+ => Agmatine + CO2  (periplasm)
   Genes: k141_18_18

21. Carbamoyl-phosphate synthase (glutamine-hydrolysing), EC 6.3.5.5
   2 ATP + L-Glutamine + H2O + Bicarbonate => 2 ADP + Carbamoyl phosphate + L-Glutamate + 2 H+ + Phosphate  (cytosol)
   Genes: k141_135_20 or k141_135_21 or (k141_115_35 and k141_135_20) or (k141_135_20 and k141_135_21)

22. L hydroxyproline reductase  NAD, EC 1.5.1.12, 1.5.1.2
   L 1 Pyrroline 3 hydroxy 5 carboxylate + 2 H+ + Nicotinamide adenine dinucleotide - reduced => Trans 4 Hydroxy L proline + Nicotinamide adenine dinucleotide  (cytosol)
   Genes: k141_87_10

23. L hydroxyproline reductase  NADP, EC 1.5.1.12, 1.5.1.2
   L 1 Pyrroline 3 hydroxy 5 carboxylate + 2 H+ + Nicotinamide adenine dinucleotide phosphate - reduced <=> Trans 4 Hydroxy L proline + Nicotinamide adenine dinucleotide phosphate  (cytosol)
   Genes: k141_87_10

24. 5-methylthioribose kinase, EC 2.7.1.100
   5-Methylthio-D-ribose + ATP => 5-Methylthio-5-deoxy-D-ribose 1-phosphate + ADP + H+  (cytosol)

25. 5-methylthioribose-1-phosphate isomerase, EC 5.3.1.23
   5-Methylthio-5-deoxy-D-ribose 1-phosphate <=> 5-Methylthio-5-deoxy-D-ribulose 1-phosphate  (cytosol)

26. 5-Methylthio-5-deoxy-D-ribulose 1-phosphate dehydratase, EC 4.2.1.109
   5-Methylthio-5-deoxy-D-ribulose 1-phosphate => 2,3-diketo-5-methylthio-1-phosphopentane + H2O  (cytosol)

27. PY5CCR
   L 1 Pyrroline 3 hydroxy 5 carboxylate + Nicotinamide adenine dinucleotide - reduced + 2 H+ => Trans 4 Hydroxy L proline + Nicotinamide adenine dinucleotide  (cytosol)
   Genes: k141_87_10

28. PY5CCR2
   L 1 Pyrroline 3 hydroxy 5 carboxylate + Nicotinamide adenine dinucleotide phosphate - reduced + 2 H+ => Trans 4 Hydroxy L proline + Nicotinamide adenine dinucleotide phosphate  (cytosol)
   Genes: k141_87_10

29. PY5CDHE
   L 1 Pyrroline 3 hydroxy 5 carboxylate + 2 H2O + Nicotinamide adenine dinucleotide phosphate => L erythro 4 Hydroxyglutamate + H+ + Nicotinamide adenine dinucleotide phosphate - reduced  (cytosol)

30. L erythro 4 Hydroxyglutamate2 oxoglutarate aminotransferase, EC 2.6.1.23
   2-Oxoglutarate + L erythro 4 Hydroxyglutamate => 4 Hydroxy 2 oxoglutarate + L-Glutamate  (cytosol)
   Genes: k141_5_7 or k141_71_1